modelKMX_HSA (edkerk/pcSecYeastSpecies): Reactions with no subsystem (part 52 of 112)
Organism: an organism or community that the file does not name
17131 reactions and 738 genes.

- 3-hydroxy-2,6-dimethyl-5-methylene-heptanoyl-CoA → H2O + trans-2-methyl-5-isopropylhexa-2,5-dienoyl-CoA in the cytoplasm. H2O[c]+trans-2-methyl-5-isopropylhexa-2,5-dienoyl-CoA[c]<=>3-hydroxy-2,6-dimethyl-5-methylene-heptanoyl-CoA[c], encoded by KLMA_70426.
- H2O + trans-2-methyl-5-isopropylhexa-2,5-dienoyl-CoA → 3-hydroxy-2,6-dimethyl-5-methylene-heptanoyl-CoA in the cytoplasm. H2O[c]+trans-2-methyl-5-isopropylhexa-2,5-dienoyl-CoA[c]<=>3-hydroxy-2,6-dimethyl-5-methylene-heptanoyl-CoA[c], encoded by KLMA_70426.
- H2O + (2E)-5-methylhexa-2,4-dienoyl-CoA → 3-hydroxy-5-methylhex-4-enoyl-CoA in the cytoplasm. 3-hydroxy-5-methylhex-4-enoyl-CoA hydro-lyase, encoded by KLMA_70426.
- 3-hydroxy-5-methylhex-4-enoyl-CoA → H2O + (2E)-5-methylhexa-2,4-dienoyl-CoA in the cytoplasm. 3-hydroxy-5-methylhex-4-enoyl-CoA hydro-lyase, encoded by KLMA_70426.
- NAD + 3-hydroxy-5-methylhex-4-enoyl-CoA → H+ + NADH + 5-methyl-3-oxo-4-hexenoyl-CoA in the cytoplasm. 3-hydroxy-5-methylhex-4-enoyl-CoA:NAD+ oxidoreductase, encoded by KLMA_70426.
- H+ + NADH + 5-methyl-3-oxo-4-hexenoyl-CoA → NAD + 3-hydroxy-5-methylhex-4-enoyl-CoA in the cytoplasm. 3-hydroxy-5-methylhex-4-enoyl-CoA:NAD+ oxidoreductase, encoded by KLMA_70426.
- NAD + 3-hydroxy-5-methylhex-4-enoyl-CoA → H+ + NADH + 5-methyl-3-oxo-4-hexenoyl-CoA in the cytoplasm. 3-hydroxy-5-methylhex-4-enoyl-CoA:NAD+ oxidoreductase, encoded by KLMA_30357.
- H+ + NADH + 5-methyl-3-oxo-4-hexenoyl-CoA → NAD + 3-hydroxy-5-methylhex-4-enoyl-CoA in the cytoplasm. 3-hydroxy-5-methylhex-4-enoyl-CoA:NAD+ oxidoreductase, encoded by KLMA_30357.
- H+ + H2O + benzamide → ammonium + benzoate in the cytoplasm. Acylamide aminohydrolase, encoded by KLMA_50328.
- ammonium + benzoate → H+ + H2O + benzamide in the cytoplasm. Acylamide aminohydrolase, encoded by KLMA_50328.
- H+ + H2O + benzamide → ammonium + benzoate in the cytoplasm. Acylamide aminohydrolase, encoded by KLMA_20827.
- ammonium + benzoate → H+ + H2O + benzamide in the cytoplasm. Acylamide aminohydrolase, encoded by KLMA_20827.
- H+ + H2O + benzamide → ammonium + benzoate in the cytoplasm. Acylamide aminohydrolase, encoded by KLMA_20834.
- ammonium + benzoate → H+ + H2O + benzamide in the cytoplasm. Acylamide aminohydrolase, encoded by KLMA_20834.
- H+ + H2O + benzamide → ammonium + benzoate in the cytoplasm. Acylamide aminohydrolase, encoded by KLMA_80318.
- ammonium + benzoate → H+ + H2O + benzamide in the cytoplasm. Acylamide aminohydrolase, encoded by KLMA_80318.
- H2O + 4-fluoromuconolactone → 2-maleylacetate + hydrofluoric acid in the cytoplasm. 4-fluoromuconolactone lactonohydrolase, encoded by KLMA_20377.
- 2-maleylacetate + hydrofluoric acid → H2O + 4-fluoromuconolactone in the cytoplasm. 4-fluoromuconolactone lactonohydrolase, encoded by KLMA_20377.
- 2-maleylacetate + hydrofluoric acid → H2O + 5-fluoromuconolactone in the cytoplasm. 5-fluoromuconolactone lactonohydrolase, encoded by KLMA_20377.
- H2O + 5-fluoromuconolactone → 2-maleylacetate + hydrofluoric acid in the cytoplasm. 5-fluoromuconolactone lactonohydrolase, encoded by KLMA_20377.
- 2-maleylacetate → H2O + cis-4-carboxymethylenebut-2-en-4-olide in the cytoplasm. 4-Carboxymethylenebut-2-en-4-olide lactonohydrolase, encoded by KLMA_20377.
- H2O + cis-4-carboxymethylenebut-2-en-4-olide → 2-maleylacetate in the cytoplasm. 4-Carboxymethylenebut-2-en-4-olide lactonohydrolase, encoded by KLMA_20377.
- 2-maleylacetate → H2O + trans-4-carboxymethylenebut-2-en-4-olide in the cytoplasm. 4-carboxymethylenebut-2-en-4-olide lactonohydrolase, encoded by KLMA_20377.
- H2O + trans-4-carboxymethylenebut-2-en-4-olide → 2-maleylacetate in the cytoplasm. 4-carboxymethylenebut-2-en-4-olide lactonohydrolase, encoded by KLMA_20377.
- NAD + (hydroxymethylphenyl)succinyl-CoA → H+ + NADH + benzoylsuccinyl-CoA in the cytoplasm. (3S)-3-Hydroxyacyl-CoA:NAD+ oxidoreductase, encoded by KLMA_70426.
- H+ + NADH + benzoylsuccinyl-CoA → NAD + (hydroxymethylphenyl)succinyl-CoA in the cytoplasm. (3S)-3-Hydroxyacyl-CoA:NAD+ oxidoreductase, encoded by KLMA_70426.
- NAD + (hydroxymethylphenyl)succinyl-CoA → H+ + NADH + benzoylsuccinyl-CoA in the cytoplasm. (3S)-3-Hydroxyacyl-CoA:NAD+ oxidoreductase, encoded by KLMA_30357.
- H+ + NADH + benzoylsuccinyl-CoA → NAD + (hydroxymethylphenyl)succinyl-CoA in the cytoplasm. (3S)-3-Hydroxyacyl-CoA:NAD+ oxidoreductase, encoded by KLMA_30357.
- ammonium + acrylic acid → H+ + H2O + acrylamide in the cytoplasm. acrylic acid[c]+ammonium[c]<=>acrylamide[c]+H2O[c]+H+[c], encoded by KLMA_50328.
- H+ + H2O + acrylamide → ammonium + acrylic acid in the cytoplasm. acrylic acid[c]+ammonium[c]<=>acrylamide[c]+H2O[c]+H+[c], encoded by KLMA_50328.
- ammonium + acrylic acid → H+ + H2O + acrylamide in the cytoplasm. acrylic acid[c]+ammonium[c]<=>acrylamide[c]+H2O[c]+H+[c], encoded by KLMA_20827.
- H+ + H2O + acrylamide → ammonium + acrylic acid in the cytoplasm. acrylic acid[c]+ammonium[c]<=>acrylamide[c]+H2O[c]+H+[c], encoded by KLMA_20827.
- ammonium + acrylic acid → H+ + H2O + acrylamide in the cytoplasm. acrylic acid[c]+ammonium[c]<=>acrylamide[c]+H2O[c]+H+[c], encoded by KLMA_20834.
- H+ + H2O + acrylamide → ammonium + acrylic acid in the cytoplasm. acrylic acid[c]+ammonium[c]<=>acrylamide[c]+H2O[c]+H+[c], encoded by KLMA_20834.
- ammonium + acrylic acid → H+ + H2O + acrylamide in the cytoplasm. acrylic acid[c]+ammonium[c]<=>acrylamide[c]+H2O[c]+H+[c], encoded by KLMA_80318.
- H+ + H2O + acrylamide → ammonium + acrylic acid in the cytoplasm. acrylic acid[c]+ammonium[c]<=>acrylamide[c]+H2O[c]+H+[c], encoded by KLMA_80318.
- NAD + (3S)-3-hydroxyadipyl-CoA → H+ + NADH + 3-oxoadipyl-CoA in the cytoplasm. (S)-3-hydroxyacyl-CoA:NAD+ oxidoreductase, encoded by KLMA_70426.
- H+ + NADH + 3-oxoadipyl-CoA → NAD + (3S)-3-hydroxyadipyl-CoA in the cytoplasm. (S)-3-hydroxyacyl-CoA:NAD+ oxidoreductase, encoded by KLMA_70426.
- NAD + (3S)-3-hydroxyadipyl-CoA → H+ + NADH + 3-oxoadipyl-CoA in the cytoplasm. (S)-3-hydroxyacyl-CoA:NAD+ oxidoreductase, encoded by KLMA_30357.
- H+ + NADH + 3-oxoadipyl-CoA → NAD + (3S)-3-hydroxyadipyl-CoA in the cytoplasm. (S)-3-hydroxyacyl-CoA:NAD+ oxidoreductase, encoded by KLMA_30357.
- (3S)-3-hydroxyadipyl-CoA → H2O + 5-carboxy-2-pentenoyl-CoA in the cytoplasm. (3S)-3-hydroxyacyl-CoA hydro-lyase, encoded by KLMA_70426.
- H2O + 5-carboxy-2-pentenoyl-CoA → (3S)-3-hydroxyadipyl-CoA in the cytoplasm. (3S)-3-hydroxyacyl-CoA hydro-lyase, encoded by KLMA_70426.
- H2O + NAD + 1-naphthaldehyde → H+ + NADH + 1-naphthoic acid in the cytoplasm. 1-naphthaldehyde[c]+H2O[c]+NAD[c]<=>1-naphthoic acid[c]+H+[c]+NADH[c], encoded by KLMA_30421.
- H+ + NADH + 1-naphthoic acid → H2O + NAD + 1-naphthaldehyde in the cytoplasm. 1-naphthaldehyde[c]+H2O[c]+NAD[c]<=>1-naphthoic acid[c]+H+[c]+NADH[c], encoded by KLMA_30421.
- H2O + NAD + 2-naphthaldehyde → H+ + NADH + 2-naphthoic acid in the cytoplasm. 2-naphthaldehyde[c]+H2O[c]+NAD[c]<=>2-naphthoic acid[c]+H+[c]+NADH[c], encoded by KLMA_30421.
- H+ + NADH + 2-naphthoic acid → H2O + NAD + 2-naphthaldehyde in the cytoplasm. 2-naphthaldehyde[c]+H2O[c]+NAD[c]<=>2-naphthoic acid[c]+H+[c]+NADH[c], encoded by KLMA_30421.
- ATP + 5-fluorouridine → H+ + ADP + 5-fluorouridine monophosphate in the cytoplasm. ATP:5-fluorouridine 5'-phosphotransferase, encoded by KLMA_50229.
- H+ + ADP + 5-fluorouridine monophosphate → ATP + 5-fluorouridine in the cytoplasm. ATP:5-fluorouridine 5'-phosphotransferase, encoded by KLMA_50229.
- ATP + 5-fluorouridine → H+ + ADP + 5-fluorouridine monophosphate in the cytoplasm. ATP:5-fluorouridine 5'-phosphotransferase, encoded by KLMA_60464.
- H+ + ADP + 5-fluorouridine monophosphate → ATP + 5-fluorouridine in the cytoplasm. ATP:5-fluorouridine 5'-phosphotransferase, encoded by KLMA_60464.
- NAD + 3alpha,7alpha,26-trihydroxy-5beta-cholestane → H+ + NADH + 3alpha,7alpha-dihydroxy-5beta-cholestan-26-al in the cytoplasm. 3alpha,7alpha,26-trihydroxy-5beta-cholestane[c]+NAD[c]<=>3alpha,7alpha-dihydroxy-5beta-cholestan-26-al[c]+H+[c]+NADH[c], encoded by KLMA_40102.
- H+ + NADH + 3alpha,7alpha-dihydroxy-5beta-cholestan-26-al → NAD + 3alpha,7alpha,26-trihydroxy-5beta-cholestane in the cytoplasm. 3alpha,7alpha,26-trihydroxy-5beta-cholestane[c]+NAD[c]<=>3alpha,7alpha-dihydroxy-5beta-cholestan-26-al[c]+H+[c]+NADH[c], encoded by KLMA_40102.
- NAD + 3alpha,7alpha,26-trihydroxy-5beta-cholestane → H+ + NADH + 3alpha,7alpha-dihydroxy-5beta-cholestan-26-al in the cytoplasm. 3alpha,7alpha,26-trihydroxy-5beta-cholestane[c]+NAD[c]<=>3alpha,7alpha-dihydroxy-5beta-cholestan-26-al[c]+H+[c]+NADH[c], encoded by KLMA_40220.
- H+ + NADH + 3alpha,7alpha-dihydroxy-5beta-cholestan-26-al → NAD + 3alpha,7alpha,26-trihydroxy-5beta-cholestane in the cytoplasm. 3alpha,7alpha,26-trihydroxy-5beta-cholestane[c]+NAD[c]<=>3alpha,7alpha-dihydroxy-5beta-cholestan-26-al[c]+H+[c]+NADH[c], encoded by KLMA_40220.
- NAD + 3alpha,7alpha,26-trihydroxy-5beta-cholestane → H+ + NADH + 3alpha,7alpha-dihydroxy-5beta-cholestan-26-al in the cytoplasm. 3alpha,7alpha,26-trihydroxy-5beta-cholestane[c]+NAD[c]<=>3alpha,7alpha-dihydroxy-5beta-cholestan-26-al[c]+H+[c]+NADH[c], encoded by KLMA_80306.
- H+ + NADH + 3alpha,7alpha-dihydroxy-5beta-cholestan-26-al → NAD + 3alpha,7alpha,26-trihydroxy-5beta-cholestane in the cytoplasm. 3alpha,7alpha,26-trihydroxy-5beta-cholestane[c]+NAD[c]<=>3alpha,7alpha-dihydroxy-5beta-cholestan-26-al[c]+H+[c]+NADH[c], encoded by KLMA_80306.
- NAD + 3alpha,7alpha,26-trihydroxy-5beta-cholestane → H+ + NADH + 3alpha,7alpha-dihydroxy-5beta-cholestan-26-al in the cytoplasm. 3alpha,7alpha,26-trihydroxy-5beta-cholestane[c]+NAD[c]<=>3alpha,7alpha-dihydroxy-5beta-cholestan-26-al[c]+H+[c]+NADH[c], encoded by KLMA_20158.
- H+ + NADH + 3alpha,7alpha-dihydroxy-5beta-cholestan-26-al → NAD + 3alpha,7alpha,26-trihydroxy-5beta-cholestane in the cytoplasm. 3alpha,7alpha,26-trihydroxy-5beta-cholestane[c]+NAD[c]<=>3alpha,7alpha-dihydroxy-5beta-cholestan-26-al[c]+H+[c]+NADH[c], encoded by KLMA_20158.
- NAD + 3alpha,7alpha,26-trihydroxy-5beta-cholestane → H+ + NADH + 3alpha,7alpha-dihydroxy-5beta-cholestan-26-al in the cytoplasm. 3alpha,7alpha,26-trihydroxy-5beta-cholestane[c]+NAD[c]<=>3alpha,7alpha-dihydroxy-5beta-cholestan-26-al[c]+H+[c]+NADH[c], encoded by KLMA_20005.
- H+ + NADH + 3alpha,7alpha-dihydroxy-5beta-cholestan-26-al → NAD + 3alpha,7alpha,26-trihydroxy-5beta-cholestane in the cytoplasm. 3alpha,7alpha,26-trihydroxy-5beta-cholestane[c]+NAD[c]<=>3alpha,7alpha-dihydroxy-5beta-cholestan-26-al[c]+H+[c]+NADH[c], encoded by KLMA_20005.
- NAD + 3alpha,7alpha,26-trihydroxy-5beta-cholestane → H+ + NADH + 3alpha,7alpha-dihydroxy-5beta-cholestan-26-al in the cytoplasm. 3alpha,7alpha,26-trihydroxy-5beta-cholestane[c]+NAD[c]<=>3alpha,7alpha-dihydroxy-5beta-cholestan-26-al[c]+H+[c]+NADH[c], encoded by KLMA_50315.
- H+ + NADH + 3alpha,7alpha-dihydroxy-5beta-cholestan-26-al → NAD + 3alpha,7alpha,26-trihydroxy-5beta-cholestane in the cytoplasm. 3alpha,7alpha,26-trihydroxy-5beta-cholestane[c]+NAD[c]<=>3alpha,7alpha-dihydroxy-5beta-cholestan-26-al[c]+H+[c]+NADH[c], encoded by KLMA_50315.
- NAD + 3alpha,7alpha,26-trihydroxy-5beta-cholestane → H+ + NADH + 3alpha,7alpha-dihydroxy-5beta-cholestan-26-al in the cytoplasm. 3alpha,7alpha,26-trihydroxy-5beta-cholestane[c]+NAD[c]<=>3alpha,7alpha-dihydroxy-5beta-cholestan-26-al[c]+H+[c]+NADH[c], encoded by KLMA_40624.
- H+ + NADH + 3alpha,7alpha-dihydroxy-5beta-cholestan-26-al → NAD + 3alpha,7alpha,26-trihydroxy-5beta-cholestane in the cytoplasm. 3alpha,7alpha,26-trihydroxy-5beta-cholestane[c]+NAD[c]<=>3alpha,7alpha-dihydroxy-5beta-cholestan-26-al[c]+H+[c]+NADH[c], encoded by KLMA_40624.
- NAD + butanoic acid → H+ + NADH + 2-butenoate in the cytoplasm. butanoate:NAD+ delta2-oxidoreductase, encoded by KLMA_10458.
- H+ + NADH + 2-butenoate → NAD + butanoic acid in the cytoplasm. butanoate:NAD+ delta2-oxidoreductase, encoded by KLMA_10458.
- NAD + butanoic acid → H+ + NADH + 2-butenoate in the cytoplasm. butanoate:NAD+ delta2-oxidoreductase, encoded by KLMA_10592.
- H+ + NADH + 2-butenoate → NAD + butanoic acid in the cytoplasm. butanoate:NAD+ delta2-oxidoreductase, encoded by KLMA_10592.
- ATP + CoA + octanoate → AMP + diphosphate + octanoyl-CoA in the cytoplasm. fatty-acid--CoA ligase (octanoate), encoded by KLMA_30088.
- AMP + diphosphate + octanoyl-CoA → ATP + CoA + octanoate in the cytoplasm. fatty-acid--CoA ligase (octanoate), encoded by KLMA_30088.
- ATP + CoA + octanoate → AMP + diphosphate + octanoyl-CoA in the cytoplasm. fatty-acid--CoA ligase (octanoate), encoded by KLMA_70312.
- AMP + diphosphate + octanoyl-CoA → ATP + CoA + octanoate in the cytoplasm. fatty-acid--CoA ligase (octanoate), encoded by KLMA_70312.
- H2O + octanoyl-CoA → H+ + CoA + octanoate in the cytoplasm. peroxisomal acyl-CoA thioesterase, encoded by KLMA_60086.
- H+ + NAD + 2 iron → NADH + 2 Fe3+ in the cytoplasm. Fe2+:NAD+ oxidoreductase;, encoded by KLMA_70104.
- NADH + 2 Fe3+ → H+ + NAD + 2 iron in the cytoplasm. Fe2+:NAD+ oxidoreductase;, encoded by KLMA_70104.
- H+ + NAD + 2 iron → NADH + 2 Fe3+ in the cytoplasm. Fe2+:NAD+ oxidoreductase;, encoded by KLMA_60520.
- NADH + 2 Fe3+ → H+ + NAD + 2 iron in the cytoplasm. Fe2+:NAD+ oxidoreductase;, encoded by KLMA_60520.
- H+ + NAD + 2 iron → NADH + 2 Fe3+ in the cytoplasm. Fe2+:NAD+ oxidoreductase;, encoded by KLMA_50020.
- NADH + 2 Fe3+ → H+ + NAD + 2 iron in the cytoplasm. Fe2+:NAD+ oxidoreductase;, encoded by KLMA_50020.
- H+ + NAD + 2 iron → NADH + 2 Fe3+ in the cytoplasm. Fe2+:NAD+ oxidoreductase;, encoded by KLMA_70456.
- NADH + 2 Fe3+ → H+ + NAD + 2 iron in the cytoplasm. Fe2+:NAD+ oxidoreductase;, encoded by KLMA_70456.
- H+ + NAD + 2 iron → NADH + 2 Fe3+ in the cytoplasm. Fe2+:NAD+ oxidoreductase;, encoded by KLMA_20008.
- NADH + 2 Fe3+ → H+ + NAD + 2 iron in the cytoplasm. Fe2+:NAD+ oxidoreductase;, encoded by KLMA_20008.
- H+ + NAD + 2 iron → NADH + 2 Fe3+ in the cytoplasm. Fe2+:NAD+ oxidoreductase;, encoded by KLMA_60070.
- NADH + 2 Fe3+ → H+ + NAD + 2 iron in the cytoplasm. Fe2+:NAD+ oxidoreductase;, encoded by KLMA_60070.
- KLMA 60075 folding → r 0001 3 complex in the cytoplasm. r_0001_3_complex_formation, no gene assigned.
- KLMA 60219 folding → r 0003 complex in the cytoplasm. r_0003_complex_formation, no gene assigned.
- KLMA 30602 folding → r 0004 1 complex in the cytoplasm. r_0004_1_complex_formation, no gene assigned.
- KLMA 50533 folding → r 0004 2 complex in the cytoplasm. r_0004_2_complex_formation, no gene assigned.
- KLMA 30719 folding → r 0005 complex in the cytoplasm. r_0005_complex_formation, no gene assigned.
- KLMA 10462 folding → r 0006 fwd complex in the cytoplasm. r_0006_fwd_complex_formation, no gene assigned.
- KLMA 10462 folding → r 0006 rvs complex in the cytoplasm. r_0006_rvs_complex_formation, no gene assigned.
- KLMA 10742 folding → r 0007 4 complex in the cytoplasm. r_0007_4_complex_formation, no gene assigned.
- KLMA 20672 folding → r 0007 5 complex in the cytoplasm. r_0007_5_complex_formation, no gene assigned.
- KLMA 10742 folding → r 0008 4 complex in the cytoplasm. r_0008_4_complex_formation, no gene assigned.
- KLMA 20672 folding → r 0008 5 complex in the cytoplasm. r_0008_5_complex_formation, no gene assigned.
- KLMA 10742 folding → r 0009 4 complex in the cytoplasm. r_0009_4_complex_formation, no gene assigned.
- KLMA 20672 folding → r 0009 5 complex in the cytoplasm. r_0009_5_complex_formation, no gene assigned.
- KLMA 10742 folding → r 0010 4 complex in the cytoplasm. r_0010_4_complex_formation, no gene assigned.
- KLMA 20672 folding → r 0010 5 complex in the cytoplasm. r_0010_5_complex_formation, no gene assigned.
- KLMA 40102 folding → r 0011 1 complex in the cytoplasm. r_0011_1_complex_formation, no gene assigned.
- KLMA 40220 folding → r 0011 2 complex in the cytoplasm. r_0011_2_complex_formation, no gene assigned.
- KLMA 80306 folding → r 0011 3 complex in the cytoplasm. r_0011_3_complex_formation, no gene assigned.
- KLMA 80339 folding → r 0011 5 complex in the cytoplasm. r_0011_5_complex_formation, no gene assigned.
- KLMA 60425 folding → r 0011 6 complex in the cytoplasm. r_0011_6_complex_formation, no gene assigned.
- KLMA 40102 folding → r 0012 1 complex in the cytoplasm. r_0012_1_complex_formation, no gene assigned.
- KLMA 40220 folding → r 0012 2 complex in the cytoplasm. r_0012_2_complex_formation, no gene assigned.
- KLMA 80306 folding → r 0012 3 complex in the cytoplasm. r_0012_3_complex_formation, no gene assigned.
- KLMA 80339 folding → r 0012 5 complex in the cytoplasm. r_0012_5_complex_formation, no gene assigned.
- KLMA 60425 folding → r 0012 6 complex in the cytoplasm. r_0012_6_complex_formation, no gene assigned.
- KLMA 40102 folding → r 0013 1 complex in the cytoplasm. r_0013_1_complex_formation, no gene assigned.
- KLMA 40220 folding → r 0013 2 complex in the cytoplasm. r_0013_2_complex_formation, no gene assigned.
- KLMA 80306 folding → r 0013 3 complex in the cytoplasm. r_0013_3_complex_formation, no gene assigned.
- KLMA 50315 folding → r 0013 6 complex in the cytoplasm. r_0013_6_complex_formation, no gene assigned.
- KLMA 40102 folding → r 0014 1 complex in the cytoplasm. r_0014_1_complex_formation, no gene assigned.
- KLMA 40220 folding → r 0014 2 complex in the cytoplasm. r_0014_2_complex_formation, no gene assigned.
- KLMA 80306 folding → r 0014 3 complex in the cytoplasm. r_0014_3_complex_formation, no gene assigned.
- KLMA 50315 folding → r 0014 6 complex in the cytoplasm. r_0014_6_complex_formation, no gene assigned.
- KLMA 40220 folding → r 0015 complex in the cytoplasm. r_0015_complex_formation, no gene assigned.
- KLMA 30203 folding → r 0016 complex in the cytoplasm. r_0016_complex_formation, no gene assigned.
- KLMA 20604 folding → r 0017 complex in the cytoplasm. r_0017_complex_formation, no gene assigned.
- KLMA 60075 folding → r 0018 complex in the cytoplasm. r_0018_complex_formation, no gene assigned.
- KLMA 80051 folding → r 0019 complex in the cytoplasm. r_0019_complex_formation, no gene assigned.
- KLMA 40125 folding → r 0020 fwd complex in the cytoplasm. r_0020_fwd_complex_formation, no gene assigned.
- KLMA 40125 folding → r 0020 rvs complex in the cytoplasm. r_0020_rvs_complex_formation, no gene assigned.
- KLMA 80059 folding → r 0021 1 fwd complex in the cytoplasm. r_0021_1_fwd_complex_formation, no gene assigned.
- KLMA 80059 folding → r 0021 1 rvs complex in the cytoplasm. r_0021_1_rvs_complex_formation, no gene assigned.
- KLMA 40218 folding → r 0021 2 fwd complex in the cytoplasm. r_0021_2_fwd_complex_formation, no gene assigned.
- KLMA 40218 folding → r 0021 2 rvs complex in the cytoplasm. r_0021_2_rvs_complex_formation, no gene assigned.
- KLMA 20296 folding → r 0021 3 fwd complex in the cytoplasm. r_0021_3_fwd_complex_formation, no gene assigned.
- KLMA 20296 folding → r 0021 3 rvs complex in the cytoplasm. r_0021_3_rvs_complex_formation, no gene assigned.
- KLMA 40388 folding → r 0022 fwd complex in the cytoplasm. r_0022_fwd_complex_formation, no gene assigned.
- KLMA 40388 folding → r 0022 rvs complex in the cytoplasm. r_0022_rvs_complex_formation, no gene assigned.
- KLMA 10540 folding → r 0023 fwd complex in the cytoplasm. r_0023_fwd_complex_formation, no gene assigned.
- KLMA 10540 folding → r 0023 rvs complex in the cytoplasm. r_0023_rvs_complex_formation, no gene assigned.
- KLMA 40124 folding → r 0024 1 fwd complex in the cytoplasm. r_0024_1_fwd_complex_formation, no gene assigned.
- KLMA 40124 folding → r 0024 1 rvs complex in the cytoplasm. r_0024_1_rvs_complex_formation, no gene assigned.
- KLMA 20098 folding → r 0024 2 fwd complex in the cytoplasm. r_0024_2_fwd_complex_formation, no gene assigned.
- KLMA 20098 folding → r 0024 2 rvs complex in the cytoplasm. r_0024_2_rvs_complex_formation, no gene assigned.
- KLMA 20332 folding → r 0026 fwd complex in the cytoplasm. r_0026_fwd_complex_formation, no gene assigned.
- KLMA 20332 folding → r 0026 rvs complex in the cytoplasm. r_0026_rvs_complex_formation, no gene assigned.
- KLMA 60412 folding → r 0027 complex in the cytoplasm. r_0027_complex_formation, no gene assigned.
- KLMA 30562 folding → r 0029 1 fwd complex in the cytoplasm. r_0029_1_fwd_complex_formation, no gene assigned.
- KLMA 30562 folding → r 0029 1 rvs complex in the cytoplasm. r_0029_1_rvs_complex_formation, no gene assigned.
- KLMA 10763 folding → r 0029 2 fwd complex in the cytoplasm. r_0029_2_fwd_complex_formation, no gene assigned.
- KLMA 10763 folding → r 0029 2 rvs complex in the cytoplasm. r_0029_2_rvs_complex_formation, no gene assigned.
- KLMA 10763 folding → r 0030 fwd complex in the cytoplasm. r_0030_fwd_complex_formation, no gene assigned.
- KLMA 10763 folding → r 0030 rvs complex in the cytoplasm. r_0030_rvs_complex_formation, no gene assigned.
- KLMA 60452 folding → r 0033 complex in the cytoplasm. r_0033_complex_formation, no gene assigned.
- KLMA 30149 folding → r 0035 2 complex in the cytoplasm. r_0035_2_complex_formation, no gene assigned.
- KLMA 30149 folding → r 0036 2 complex in the cytoplasm. r_0036_2_complex_formation, no gene assigned.
- KLMA 40055 folding → r 0037 3 fwd complex in the cytoplasm. r_0037_3_fwd_complex_formation, no gene assigned.
- KLMA 40055 folding → r 0037 3 rvs complex in the cytoplasm. r_0037_3_rvs_complex_formation, no gene assigned.
- KLMA 40055 folding → r 0038 3 fwd complex in the cytoplasm. r_0038_3_fwd_complex_formation, no gene assigned.
- KLMA 40055 folding → r 0038 3 rvs complex in the cytoplasm. r_0038_3_rvs_complex_formation, no gene assigned.
- KLMA 30149 folding → r 0049 2 complex in the cytoplasm. r_0049_2_complex_formation, no gene assigned.
- KLMA 30149 folding → r 0050 2 complex in the cytoplasm. r_0050_2_complex_formation, no gene assigned.
- KLMA 70192 folding → r 0056 1 complex in the cytoplasm. r_0056_1_complex_formation, no gene assigned.
- KLMA 40524 folding → r 0057 1 complex in the cytoplasm. r_0057_1_complex_formation, no gene assigned.
- KLMA 60320 folding → r 0057 2 complex in the cytoplasm. r_0057_2_complex_formation, no gene assigned.
- KLMA 80361 folding → r 0057 3 complex in the cytoplasm. r_0057_3_complex_formation, no gene assigned.
- KLMA 30099 folding → r 0060 1 fwd complex in the cytoplasm. r_0060_1_fwd_complex_formation, no gene assigned.
- KLMA 30099 folding → r 0060 1 rvs complex in the cytoplasm. r_0060_1_rvs_complex_formation, no gene assigned.
- KLMA 80051 folding → r 0060 2 fwd complex in the cytoplasm. r_0060_2_fwd_complex_formation, no gene assigned.
- KLMA 80051 folding → r 0060 2 rvs complex in the cytoplasm. r_0060_2_rvs_complex_formation, no gene assigned.
- KLMA 10468 folding → r 0061 complex in the cytoplasm. r_0061_complex_formation, no gene assigned.
- KLMA 60024 folding → r 0062 fwd complex in the cytoplasm. r_0062_fwd_complex_formation, no gene assigned.
- KLMA 60024 folding → r 0062 rvs complex in the cytoplasm. r_0062_rvs_complex_formation, no gene assigned.
- KLMA 80302 folding → r 0063 fwd complex in the cytoplasm. r_0063_fwd_complex_formation, no gene assigned.
- KLMA 80302 folding → r 0063 rvs complex in the cytoplasm. r_0063_rvs_complex_formation, no gene assigned.
- KLMA 60382 folding → r 0064 complex in the cytoplasm. r_0064_complex_formation, no gene assigned.
- KLMA 30634 folding → r 0065 fwd complex in the cytoplasm. r_0065_fwd_complex_formation, no gene assigned.
- KLMA 30634 folding → r 0065 rvs complex in the cytoplasm. r_0065_rvs_complex_formation, no gene assigned.
- KLMA 80302 folding → r 0066 fwd complex in the cytoplasm. r_0066_fwd_complex_formation, no gene assigned.
- KLMA 80302 folding → r 0066 rvs complex in the cytoplasm. r_0066_rvs_complex_formation, no gene assigned.
- KLMA 70192 folding → r 0067 1 complex in the cytoplasm. r_0067_1_complex_formation, no gene assigned.
- KLMA 50631 folding → r 0068 complex in the cytoplasm. r_0068_complex_formation, no gene assigned.
- KLMA 10742 folding → r 0070 4 fwd complex in the cytoplasm. r_0070_4_fwd_complex_formation, no gene assigned.
- KLMA 10742 folding → r 0070 4 rvs complex in the cytoplasm. r_0070_4_rvs_complex_formation, no gene assigned.
- KLMA 20672 folding → r 0070 5 fwd complex in the cytoplasm. r_0070_5_fwd_complex_formation, no gene assigned.
- KLMA 20672 folding → r 0070 5 rvs complex in the cytoplasm. r_0070_5_rvs_complex_formation, no gene assigned.
- KLMA 60317 folding → r 0071 complex in the cytoplasm. r_0071_complex_formation, no gene assigned.
- KLMA 10683 folding → r 0072 fwd complex in the cytoplasm. r_0072_fwd_complex_formation, no gene assigned.
- KLMA 10683 folding → r 0072 rvs complex in the cytoplasm. r_0072_rvs_complex_formation, no gene assigned.
- KLMA 80066 folding → r 0073 complex in the cytoplasm. r_0073_complex_formation, no gene assigned.
- KLMA 70044 folding → r 0074 fwd complex in the cytoplasm. r_0074_fwd_complex_formation, no gene assigned.
- KLMA 70044 folding → r 0074 rvs complex in the cytoplasm. r_0074_rvs_complex_formation, no gene assigned.
- KLMA 50296 folding → r 0075 fwd complex in the cytoplasm. r_0075_fwd_complex_formation, no gene assigned.
- KLMA 50296 folding → r 0075 rvs complex in the cytoplasm. r_0075_rvs_complex_formation, no gene assigned.
- KLMA 30577 folding → r 0076 1 complex in the cytoplasm. r_0076_1_complex_formation, no gene assigned.
- KLMA 40310 folding → r 0076 2 complex in the cytoplasm. r_0076_2_complex_formation, no gene assigned.
- KLMA 70044 folding → r 0077 fwd complex in the cytoplasm. r_0077_fwd_complex_formation, no gene assigned.
- KLMA 70044 folding → r 0077 rvs complex in the cytoplasm. r_0077_rvs_complex_formation, no gene assigned.
- KLMA 70044 folding → r 0078 fwd complex in the cytoplasm. r_0078_fwd_complex_formation, no gene assigned.
- KLMA 70044 folding → r 0078 rvs complex in the cytoplasm. r_0078_rvs_complex_formation, no gene assigned.
- KLMA 40133 folding → r 0079 complex in the cytoplasm. r_0079_complex_formation, no gene assigned.
- KLMA 40388 folding → r 0080 fwd complex in the cytoplasm. r_0080_fwd_complex_formation, no gene assigned.
- KLMA 40388 folding → r 0080 rvs complex in the cytoplasm. r_0080_rvs_complex_formation, no gene assigned.
- KLMA 60412 folding → r 0081 complex in the cytoplasm. r_0081_complex_formation, no gene assigned.
- KLMA 70044 folding → r 0082 fwd complex in the cytoplasm. r_0082_fwd_complex_formation, no gene assigned.
- KLMA 70044 folding → r 0082 rvs complex in the cytoplasm. r_0082_rvs_complex_formation, no gene assigned.
- KLMA 70082 folding → r 0083 complex in the cytoplasm. r_0083_complex_formation, no gene assigned.
- KLMA 60412 folding → r 0084 complex in the cytoplasm. r_0084_complex_formation, no gene assigned.
- KLMA 70034 folding → r 0085 fwd complex in the cytoplasm. r_0085_fwd_complex_formation, no gene assigned.
- KLMA 70034 folding → r 0085 rvs complex in the cytoplasm. r_0085_rvs_complex_formation, no gene assigned.
- KLMA 50384 folding → r 0086 fwd complex in the cytoplasm. r_0086_fwd_complex_formation, no gene assigned.
- KLMA 50384 folding → r 0086 rvs complex in the cytoplasm. r_0086_rvs_complex_formation, no gene assigned.
- KLMA 30086 folding → r 0087 fwd complex in the cytoplasm. r_0087_fwd_complex_formation, no gene assigned.
- KLMA 30086 folding → r 0087 rvs complex in the cytoplasm. r_0087_rvs_complex_formation, no gene assigned.
- KLMA 50258 folding → r 0088 1 complex in the cytoplasm. r_0088_1_complex_formation, no gene assigned.
- KLMA 50193 folding → r 0088 2 complex in the cytoplasm. r_0088_2_complex_formation, no gene assigned.
- KLMA 50193 folding → r 0089 1 complex in the cytoplasm. r_0089_1_complex_formation, no gene assigned.
- KLMA 80153 folding → r 0089 2 complex in the cytoplasm. r_0089_2_complex_formation, no gene assigned.
- KLMA 70159 folding → r 0089 3 complex in the cytoplasm. r_0089_3_complex_formation, no gene assigned.
- KLMA 70044 folding → r 0091 fwd complex in the cytoplasm. r_0091_fwd_complex_formation, no gene assigned.
- KLMA 70044 folding → r 0091 rvs complex in the cytoplasm. r_0091_rvs_complex_formation, no gene assigned.
- KLMA 20332 folding → r 0092 fwd complex in the cytoplasm. r_0092_fwd_complex_formation, no gene assigned.
- KLMA 20332 folding → r 0092 rvs complex in the cytoplasm. r_0092_rvs_complex_formation, no gene assigned.
- KLMA 20331 folding → r 0093 fwd complex in the cytoplasm. r_0093_fwd_complex_formation, no gene assigned.
- KLMA 20331 folding → r 0093 rvs complex in the cytoplasm. r_0093_rvs_complex_formation, no gene assigned.
- KLMA 20333 folding → r 0094 complex in the cytoplasm. r_0094_complex_formation, no gene assigned.
- KLMA 30009 folding → r 0095 complex in the cytoplasm. r_0095_complex_formation, no gene assigned.
- KLMA 20050 folding → r 0101 complex in the cytoplasm. r_0101_complex_formation, no gene assigned.
- KLMA 40472 folding → r 0102 fwd complex in the cytoplasm. r_0102_fwd_complex_formation, no gene assigned.
- KLMA 40472 folding → r 0102 rvs complex in the cytoplasm. r_0102_rvs_complex_formation, no gene assigned.
- KLMA 30011 folding → r 0103 complex in the cytoplasm. r_0103_complex_formation, no gene assigned.
- KLMA 30011 folding → r 0104 complex in the cytoplasm. r_0104_complex_formation, no gene assigned.
- KLMA 80317 folding → r 0106 1 complex in the cytoplasm. r_0106_1_complex_formation, no gene assigned.
- KLMA 20023 folding → r 0106 2 complex in the cytoplasm. r_0106_2_complex_formation, no gene assigned.
- KLMA 20074 folding → r 0106 3 complex in the cytoplasm. r_0106_3_complex_formation, no gene assigned.
- KLMA 20023 folding → r 0107 complex in the cytoplasm. r_0107_complex_formation, no gene assigned.
- KLMA 60412 folding → r 0108 complex in the cytoplasm. r_0108_complex_formation, no gene assigned.
- KLMA 80317 folding → r 0109 1 complex in the cytoplasm. r_0109_1_complex_formation, no gene assigned.
- KLMA 20023 folding → r 0109 2 complex in the cytoplasm. r_0109_2_complex_formation, no gene assigned.
- KLMA 20074 folding → r 0109 3 complex in the cytoplasm. r_0109_3_complex_formation, no gene assigned.
- KLMA 30370 folding → r 0110 complex in the cytoplasm. r_0110_complex_formation, no gene assigned.
- KLMA 40105 folding → r 0111 3 complex in the cytoplasm. r_0111_3_complex_formation, no gene assigned.
- KLMA 20643 folding → r 0114 complex in the cytoplasm. r_0114_complex_formation, no gene assigned.
- KLMA 20332 folding → r 0115 fwd complex in the cytoplasm. r_0115_fwd_complex_formation, no gene assigned.
- KLMA 20332 folding → r 0115 rvs complex in the cytoplasm. r_0115_rvs_complex_formation, no gene assigned.
- KLMA 60412 folding → r 0117 complex in the cytoplasm. r_0117_complex_formation, no gene assigned.
- KLMA 20768 folding → r 0118 complex in the cytoplasm. r_0118_complex_formation, no gene assigned.
- KLMA 80026 folding → r 0119 fwd complex in the cytoplasm. r_0119_fwd_complex_formation, no gene assigned.
- KLMA 80026 folding → r 0119 rvs complex in the cytoplasm. r_0119_rvs_complex_formation, no gene assigned.
- KLMA 60481 folding → r 0124 complex in the cytoplasm. r_0124_complex_formation, no gene assigned.
- KLMA 20042 folding → r 0128 complex in the cytoplasm. r_0128_complex_formation, no gene assigned.
- KLMA 30018 folding → r 0133 1 fwd complex in the cytoplasm. r_0133_1_fwd_complex_formation, no gene assigned.
- KLMA 30018 folding → r 0133 1 rvs complex in the cytoplasm. r_0133_1_rvs_complex_formation, no gene assigned.
- KLMA 60481 folding → r 0133 2 fwd complex in the cytoplasm. r_0133_2_fwd_complex_formation, no gene assigned.
- KLMA 60481 folding → r 0133 2 rvs complex in the cytoplasm. r_0133_2_rvs_complex_formation, no gene assigned.
- KLMA 50419 folding → r 0134 2 complex in the cytoplasm. r_0134_2_complex_formation, no gene assigned.
- KLMA 70179 folding → r 0135 complex in the cytoplasm. r_0135_complex_formation, no gene assigned.
- KLMA 70179 folding → r 0136 1 fwd complex in the cytoplasm. r_0136_1_fwd_complex_formation, no gene assigned.
- KLMA 70179 folding → r 0136 1 rvs complex in the cytoplasm. r_0136_1_rvs_complex_formation, no gene assigned.
- KLMA 30602 folding → r 0137 1 fwd complex in the cytoplasm. r_0137_1_fwd_complex_formation, no gene assigned.
- KLMA 30602 folding → r 0137 1 rvs complex in the cytoplasm. r_0137_1_rvs_complex_formation, no gene assigned.
- KLMA 50533 folding → r 0137 2 fwd complex in the cytoplasm. r_0137_2_fwd_complex_formation, no gene assigned.
- KLMA 50533 folding → r 0137 2 rvs complex in the cytoplasm. r_0137_2_rvs_complex_formation, no gene assigned.
- KLMA 30602 folding → r 0139 1 fwd complex in the cytoplasm. r_0139_1_fwd_complex_formation, no gene assigned.
- KLMA 30602 folding → r 0139 1 rvs complex in the cytoplasm. r_0139_1_rvs_complex_formation, no gene assigned.
- KLMA 50533 folding → r 0139 2 fwd complex in the cytoplasm. r_0139_2_fwd_complex_formation, no gene assigned.
- KLMA 50533 folding → r 0139 2 rvs complex in the cytoplasm. r_0139_2_rvs_complex_formation, no gene assigned.
- KLMA 50016 folding → r 0142 1 fwd complex in the cytoplasm. r_0142_1_fwd_complex_formation, no gene assigned.
- KLMA 50016 folding → r 0142 1 rvs complex in the cytoplasm. r_0142_1_rvs_complex_formation, no gene assigned.
- KLMA 50017 folding → r 0142 2 fwd complex in the cytoplasm. r_0142_2_fwd_complex_formation, no gene assigned.
- KLMA 50017 folding → r 0142 2 rvs complex in the cytoplasm. r_0142_2_rvs_complex_formation, no gene assigned.
- KLMA 50016 folding → r 0143 1 fwd complex in the cytoplasm. r_0143_1_fwd_complex_formation, no gene assigned.
- KLMA 50016 folding → r 0143 1 rvs complex in the cytoplasm. r_0143_1_rvs_complex_formation, no gene assigned.
- KLMA 50017 folding → r 0143 2 fwd complex in the cytoplasm. r_0143_2_fwd_complex_formation, no gene assigned.
- KLMA 50017 folding → r 0143 2 rvs complex in the cytoplasm. r_0143_2_rvs_complex_formation, no gene assigned.
- KLMA 70102 folding → r 0147 2 complex in the cytoplasm. r_0147_2_complex_formation, no gene assigned.
- KLMA 30314 folding → r 0148 3 complex in the cytoplasm. r_0148_3_complex_formation, no gene assigned.
- KLMA 50575 folding → r 0149 complex in the cytoplasm. r_0149_complex_formation, no gene assigned.
- KLMA 70102 folding → r 0150 2 complex in the cytoplasm. r_0150_2_complex_formation, no gene assigned.
- KLMA 80017 folding → r 0151 1 fwd complex in the cytoplasm. r_0151_1_fwd_complex_formation, no gene assigned.
- KLMA 80017 folding → r 0151 1 rvs complex in the cytoplasm. r_0151_1_rvs_complex_formation, no gene assigned.
- KLMA 80018 folding → r 0151 2 fwd complex in the cytoplasm. r_0151_2_fwd_complex_formation, no gene assigned.
- KLMA 80018 folding → r 0151 2 rvs complex in the cytoplasm. r_0151_2_rvs_complex_formation, no gene assigned.
- KLMA 50129 folding → r 0152 complex in the cytoplasm. r_0152_complex_formation, no gene assigned.
- KLMA 50389 folding → r 0153 1 complex in the cytoplasm. r_0153_1_complex_formation, no gene assigned.
- KLMA 60227 folding → r 0153 2 complex in the cytoplasm. r_0153_2_complex_formation, no gene assigned.
- KLMA 60260 folding → r 0154 fwd complex in the cytoplasm. r_0154_fwd_complex_formation, no gene assigned.
- KLMA 60260 folding → r 0154 rvs complex in the cytoplasm. r_0154_rvs_complex_formation, no gene assigned.
- KLMA 70370 folding → r 0155 complex in the cytoplasm. r_0155_complex_formation, no gene assigned.
- KLMA 50536 folding → r 0156 fwd complex in the cytoplasm. r_0156_fwd_complex_formation, no gene assigned.
- KLMA 50536 folding → r 0156 rvs complex in the cytoplasm. r_0156_rvs_complex_formation, no gene assigned.
- KLMA 50536 folding → r 0157 fwd complex in the cytoplasm. r_0157_fwd_complex_formation, no gene assigned.
- KLMA 50536 folding → r 0157 rvs complex in the cytoplasm. r_0157_rvs_complex_formation, no gene assigned.
- KLMA 20473 folding → r 0158 fwd complex in the cytoplasm. r_0158_fwd_complex_formation, no gene assigned.
- KLMA 20473 folding → r 0158 rvs complex in the cytoplasm. r_0158_rvs_complex_formation, no gene assigned.
- KLMA 80302 folding → r 0159 fwd complex in the cytoplasm. r_0159_fwd_complex_formation, no gene assigned.
- KLMA 80302 folding → r 0159 rvs complex in the cytoplasm. r_0159_rvs_complex_formation, no gene assigned.
- KLMA 40388 folding → r 0160 complex in the cytoplasm. r_0160_complex_formation, no gene assigned.
- KLMA 60452 folding → r 0161 1 complex in the cytoplasm. r_0161_1_complex_formation, no gene assigned.
- KLMA 60019 folding → r 0161 2 complex in the cytoplasm. r_0161_2_complex_formation, no gene assigned.
- KLMA 50082 folding → r 0162 complex in the cytoplasm. r_0162_complex_formation, no gene assigned.
- KLMA 50419 folding → r 0163 2 complex in the cytoplasm. r_0163_2_complex_formation, no gene assigned.
- KLMA 60452 folding → r 0164 complex in the cytoplasm. r_0164_complex_formation, no gene assigned.
- KLMA 40388 folding → r 0165 fwd complex in the cytoplasm. r_0165_fwd_complex_formation, no gene assigned.
- KLMA 40388 folding → r 0165 rvs complex in the cytoplasm. r_0165_rvs_complex_formation, no gene assigned.
- KLMA 10464 folding → r 0166 1 fwd complex in the cytoplasm. r_0166_1_fwd_complex_formation, no gene assigned.
- KLMA 10464 folding → r 0166 1 rvs complex in the cytoplasm. r_0166_1_rvs_complex_formation, no gene assigned.
- KLMA 20781 folding → r 0166 2 fwd complex in the cytoplasm. r_0166_2_fwd_complex_formation, no gene assigned.
- KLMA 20781 folding → r 0166 2 rvs complex in the cytoplasm. r_0166_2_rvs_complex_formation, no gene assigned.
- KLMA 40153 folding → r 0166 4 fwd complex in the cytoplasm. r_0166_4_fwd_complex_formation, no gene assigned.
- KLMA 40153 folding → r 0166 4 rvs complex in the cytoplasm. r_0166_4_rvs_complex_formation, no gene assigned.
- KLMA 50315 folding → r 0167 1 fwd complex in the cytoplasm. r_0167_1_fwd_complex_formation, no gene assigned.
- KLMA 50315 folding → r 0167 1 rvs complex in the cytoplasm. r_0167_1_rvs_complex_formation, no gene assigned.
- KLMA 50315 folding → r 0168 1 fwd complex in the cytoplasm. r_0168_1_fwd_complex_formation, no gene assigned.
- KLMA 50315 folding → r 0168 1 rvs complex in the cytoplasm. r_0168_1_rvs_complex_formation, no gene assigned.